Y7 (cnapy-org/metabolic-pathway-maps): Reactions with no subsystem (part 1 of 11)
Organism: an organism or community that the file does not name
2210 reactions.

1. PI 3,5-P2 phosphatase (1-16:1, 2-18:1), cytoplasm (r_3189)
   H2O + 1-phosphatidyl-1D-myo-inositol 3,5-bisphosphate (1-16:1, 2-18:1) => phosphate + 1-phosphatidyl-1D-myo-inositol 3-phosphate (1-16:1, 2-18:1)  (cytoplasm)

2. PI 3-P phosphatase (1-16:1, 2-18:1), cytoplasm (r_3125)
   H2O + 1-phosphatidyl-1D-myo-inositol 3-phosphate (1-16:1, 2-18:1) => phosphate + 1-phosphatidyl-1D-myo-inositol (1-16:1, 2-18:1)  (cytoplasm)

3. isa 1-phosphatidyl-1D-myo-inositol for PI (1-16:1, 2-18:1) (r_3968)
   1-phosphatidyl-1D-myo-inositol (1-16:1, 2-18:1) => 1-phosphatidyl-1D-myo-inositol  (cytoplasm)

4. lipid pseudoreaction (r_2108)
   0.001583 1-phosphatidyl-1D-myo-inositol + 5.6e-05 14-demethyllanosterol + 0.000417 complex sphingolipid + 9.6e-05 episterol + 0.000125 ergosta-5,7,22,24(28)-tetraen-3beta-ol + 0.0056 ergosterol + 0.000812 ergosterol ester + 0.000206 fatty acid + 0.000114 fecosterol + 3.2e-05 lanosterol + 0.00039 phosphatidyl-L-serine + 0.00288 phosphatidylcholine + 0.000697 phosphatidylethanolamine + 0.000781 triglyceride + 1.5e-05 zymosterol => lipid  (cytoplasm)

5. yeast 6 biomass pseudoreaction (r_2133)
   1.1348 (1->3)-beta-D-glucan [cytoplasm] + 1.1348 (1->6)-beta-D-glucan [cell envelope] + 0.4588 Ala-tRNA(Ala) [cytoplasm] + 0.046 AMP [cytoplasm] + 0.1607 Arg-tRNA(Arg) [cytoplasm] + 0.1017 Asn-tRNA(Asn) [cytoplasm] + 0.2975 Asp-tRNA(Asp) [cytoplasm] + 59.276 ATP [cytoplasm] + 0.0447 CMP [cytoplasm] + 0.0066 Cys-tRNA(Cys) [cytoplasm] + 0.0036 dAMP [cytoplasm] + 0.0024 dCMP [cytoplasm] + 0.0024 dGMP [cytoplasm] + 0.0036 dTMP [cytoplasm] + 0.1054 Gln-tRNA(Gln) [cytoplasm] + 0.3018 Glu-tRNA(Glu) [cytoplasm] + 0.2904 Gly-tRNA(Gly) [cytoplasm] + 0.5185 glycogen [cytoplasm] + 0.046 GMP [cytoplasm] + 59.276 H2O [cytoplasm] + 0.0663 His-tRNA(His) [cytoplasm] + 0.1927 Ile-tRNA(Ile) [cytoplasm] + 0.2964 Leu-tRNA(Leu) [cytoplasm] + lipid [cytoplasm] + 0.2862 Lys-tRNA(Lys) [cytoplasm] + 0.8079 mannan [cytoplasm] + 0.0507 Met-tRNA(Met) [cytoplasm] + 0.1339 Phe-tRNA(Phe) [cytoplasm] + 0.1647 Pro-tRNA(Pro) [cytoplasm] + 0.00099 riboflavin [cytoplasm] + 0.1854 Ser-tRNA(Ser) [cytoplasm] + 0.02 sulphate [cytoplasm] + 0.1914 Thr-tRNA(Thr) [cytoplasm] + 0.0234 trehalose [cytoplasm] + 0.0284 Trp-tRNA(Trp) [cytoplasm] + 0.102 Tyr-tRNA(Tyr) [cytoplasm] + 0.0599 UMP [cytoplasm] + 0.2646 Val-tRNA(Val) [cytoplasm] => 59.276 ADP [cytoplasm] + biomass [cytoplasm] + 59.305 H+ [cytoplasm] + 58.7 phosphate [cytoplasm] + 0.4588 tRNA(Ala), cytoplasmic [cytoplasm] + 0.1607 tRNA(Arg), cytoplasmic [cytoplasm] + 0.1017 tRNA(Asn), cytoplasmic [cytoplasm] + 0.2975 tRNA(Asp), cytoplasmic [cytoplasm] + 0.0066 tRNA(Cys), cytoplasmic [cytoplasm] + 0.1054 tRNA(Gln), cytoplasmic [cytoplasm] + 0.3018 tRNA(Glu), cytoplasmic [cytoplasm] + 0.2904 tRNA(Gly), cytoplasmic [cytoplasm] + 0.0663 tRNA(His), cytoplasmic [cytoplasm] + 0.1927 tRNA(Ile), cytoplasmic [cytoplasm] + 0.2964 tRNA(Leu), cytoplasmic [cytoplasm] + 0.2862 tRNA(Lys), cytoplasmic [cytoplasm] + 0.0507 tRNA(Met), cytoplasmic [cytoplasm] + 0.1339 tRNA(Phe), cytoplasmic [cytoplasm] + 0.1647 tRNA(Pro), cytoplasmic [cytoplasm] + 0.1854 tRNA(Ser), cytoplasmic [cytoplasm] + 0.1914 tRNA(Thr), cytoplasmic [cytoplasm] + 0.0284 tRNA(Trp), cytoplasmic [cytoplasm] + 0.102 tRNA(Tyr), cytoplasmic [cytoplasm] + 0.2646 tRNA(Val), cytoplasmic [cytoplasm]

6. alanyl-tRNA synthetase (r_0157)
   ATP + L-alanine + tRNA(Ala), cytoplasmic => Ala-tRNA(Ala) + AMP + diphosphate  (cytoplasm)

7. arginyl-tRNA synthetase (r_0209)
   ATP + L-arginine + tRNA(Arg), cytoplasmic => AMP + Arg-tRNA(Arg) + diphosphate  (cytoplasm)

8. Asparaginyl-tRNA synthetase (r_0212)
   ATP + L-asparagine + tRNA(Asn), cytoplasmic => AMP + Asn-tRNA(Asn) + diphosphate  (cytoplasm)

9. Aspartyl-tRNA synthetase (r_0220)
   ATP + L-aspartate + tRNA(Asp), cytoplasmic => AMP + Asp-tRNA(Asp) + diphosphate  (cytoplasm)

10. cysteinyl-tRNA synthetase (r_0313)
   ATP + L-cysteine + tRNA(Cys), cytoplasmic => AMP + Cys-tRNA(Cys) + diphosphate  (cytoplasm)

11. glutaminyl-tRNA synthetase (r_0478)
   ATP + L-glutamine + tRNA(Gln), cytoplasmic => AMP + diphosphate + Gln-tRNA(Gln)  (cytoplasm)

12. glutamyl-tRNA synthetase (r_0479)
   ATP + L-glutamate + tRNA(Glu), cytoplasmic => AMP + diphosphate + Glu-tRNA(Glu)  (cytoplasm)

13. glycyl-tRNA synthetase (r_0512)
   ATP + L-glycine + tRNA(Gly), cytoplasmic => AMP + diphosphate + Gly-tRNA(Gly)  (cytoplasm)

14. histidyl-tRNA synthetase (r_0539)
   ATP + L-histidine + tRNA(His), cytoplasmic => AMP + diphosphate + His-tRNA(His)  (cytoplasm)

15. isoleucyl-tRNA synthetase (r_0665)
   ATP + L-isoleucine + tRNA(Ile), cytoplasmic => AMP + diphosphate + Ile-tRNA(Ile)  (cytoplasm)

16. leucyl-tRNA synthetase (r_0701)
   ATP + L-leucine + tRNA(Leu), cytoplasmic => AMP + diphosphate + Leu-tRNA(Leu)  (cytoplasm)

17. lysyl-tRNA synthetase (r_0711)
   ATP + L-lysine + tRNA(Lys), cytoplasmic => AMP + diphosphate + Lys-tRNA(Lys)  (cytoplasm)

18. methionyl-tRNA synthetase (r_0729)
   ATP + L-methionine + tRNA(Met), cytoplasmic => AMP + diphosphate + Met-tRNA(Met)  (cytoplasm)

19. phenylalanyl-tRNA synthetase (r_0852)
   ATP + L-phenylalanine + tRNA(Phe), cytoplasmic => AMP + diphosphate + Phe-tRNA(Phe)  (cytoplasm)

20. prolyl-tRNA synthetase (r_0941)
   ATP + L-proline + tRNA(Pro), cytoplasmic => AMP + diphosphate + H+ + Pro-tRNA(Pro)  (cytoplasm)

21. seryl-tRNA synthetase (r_0995)
   ATP + L-serine + tRNA(Ser), cytoplasmic => AMP + diphosphate + Ser-tRNA(Ser)  (cytoplasm)

22. threonyl-tRNA synthetase (r_1042)
   ATP + L-threonine + tRNA(Thr), cytoplasmic => AMP + diphosphate + Thr-tRNA(Thr)  (cytoplasm)

23. tryptophanyl-tRNA synthetase (r_1057)
   ATP + L-tryptophan + tRNA(Trp), cytoplasmic => AMP + diphosphate + Trp-tRNA(Trp)  (cytoplasm)

24. tyrosyl-tRNA synthetase (r_1066)
   ATP + L-tyrosine + tRNA(Tyr), cytoplasmic => AMP + diphosphate + Tyr-tRNA(Tyr)  (cytoplasm)

25. valyl-tRNA synthetase (r_1089)
   ATP + L-valine + tRNA(Val), cytoplasmic => AMP + diphosphate + Val-tRNA(Val)  (cytoplasm)

26. yeast 5 biomass pseudoreaction (r_2110)
   1.14 (1->3)-beta-D-glucan + 0.051 AMP + 59.3 ATP + 0.05 CMP + 0.00359 dAMP + 0.00243 dCMP + 0.00243 dGMP + 0.00359 dTMP + 0.519 glycogen + 0.051 GMP + 59.3 H2O + 0.357 L-alanine + 0.136 L-arginine + 0.172 L-asparagine + 0.172 L-aspartate + 0.0429 L-cysteine + 0.268 L-glutamate + 0.268 L-glutamine + 0.325 L-glycine + 0.075 L-histidine + 0.172 L-isoleucine + 0.25 L-leucine + 0.239 L-lysine + 0.05 L-methionine + 0.114 L-phenylalanine + 0.129 L-proline + 0.254 L-serine + 0.197 L-threonine + 0.028 L-tryptophan + 0.0965 L-tyrosine + 0.257 L-valine + lipid + 0.821 mannan + 0.0009 riboflavin + 0.02 sulphate + 0.0234 trehalose + 0.067 UMP => 59.3 ADP + biomass + 58.7 H+ + 59.3 phosphate  (cytoplasm) Closed in the default model.

27. PI 3,5-P2 phosphatase (1-18:1, 2-18:1), cell envelope (r_3183)
   H2O + 1-phosphatidyl-1D-myo-inositol 3,5-bisphosphate (1-18:1, 2-18:1) => phosphate + 1-phosphatidyl-1D-myo-inositol 3-phosphate (1-18:1, 2-18:1)  (cell envelope)

28. PI 3-P phosphatase (1-18:1, 2-18:1), cell envelope (r_3119)
   H2O + 1-phosphatidyl-1D-myo-inositol 3-phosphate (1-18:1, 2-18:1) => 1-phosphatidyl-1D-myo-inositol (1-18:1, 2-18:1) + phosphate  (cell envelope)

29. phosphatidylinositol 4-kinase (1-18:1, 2-18:1), cell envelope (r_2827)
   ATP + 1-phosphatidyl-1D-myo-inositol (1-18:1, 2-18:1) => H+ + ADP + 1-phosphatidyl-1D-myo-inositol 4-phosphate (1-18:1, 2-18:1)  (cell envelope)

30. PI 4-P phosphatase (1-18:1, 2-18:1), cell envelope (r_3151)
   1-phosphatidyl-1D-myo-inositol 4-phosphate (1-18:1, 2-18:1) + H2O => 1-phosphatidyl-1D-myo-inositol (1-18:1, 2-18:1) + phosphate  (cell envelope)

31. PI phospholipase B (1-18:1, 2-18:1), cell envelope (r_3077)
   1-phosphatidyl-1D-myo-inositol (1-18:1, 2-18:1) + H2O => H+ + oleate + 1-acylglycerophosphoinositol (18:1)  (cell envelope)

32. LPI phospholipase B (18:1), cell envelope (r_3081)
   H2O + 1-acylglycerophosphoinositol (18:1) => H+ + oleate + 1-(sn-glycero-3-phospho)-1D-myo-inositol  (cell envelope)

33. PI 4-P 5-kinase (1-18:1, 2-18:1), cell envelope (r_2875)
   ATP + 1-phosphatidyl-1D-myo-inositol 4-phosphate (1-18:1, 2-18:1) => H+ + ADP + 1-phosphatidyl-1D-myo-inositol 4,5-bisphosphate (1-18:1, 2-18:1)  (cell envelope)

34. PI 4,5-P2 phosphatase (1-18:1, 2-18:1), cell envelope (r_3199)
   1-phosphatidyl-1D-myo-inositol 4,5-bisphosphate (1-18:1, 2-18:1) + H2O => 1-phosphatidyl-1D-myo-inositol 4-phosphate (1-18:1, 2-18:1) + phosphate  (cell envelope)

35. PI 3,5-P2 phosphatase (1-18:0, 2-18:1), cell envelope (r_3182)
   H2O + 1-phosphatidyl-1D-myo-inositol 3,5-bisphosphate (1-18:0, 2-18:1) => phosphate + 1-phosphatidyl-1D-myo-inositol 3-phosphate (1-18:0, 2-18:1)  (cell envelope)

36. PI 3-P phosphatase (1-18:0, 2-18:1), cell envelope (r_3118)
   H2O + 1-phosphatidyl-1D-myo-inositol 3-phosphate (1-18:0, 2-18:1) => 1-phosphatidyl-1D-myo-inositol (1-18:0, 2-18:1) + phosphate  (cell envelope)

37. phosphatidylinositol 4-kinase (1-18:0, 2-18:1), cell envelope (r_2826)
   ATP + 1-phosphatidyl-1D-myo-inositol (1-18:0, 2-18:1) => H+ + ADP + 1-phosphatidyl-1D-myo-inositol 4-phosphate (1-18:0, 2-18:1)  (cell envelope)

38. PI 4-P 5-kinase (1-18:0, 2-18:1), cell envelope (r_2874)
   ATP + 1-phosphatidyl-1D-myo-inositol 4-phosphate (1-18:0, 2-18:1) => H+ + ADP + 1-phosphatidyl-1D-myo-inositol 4,5-bisphosphate (1-18:0, 2-18:1)  (cell envelope)

39. PI 4,5-P2 phosphatase (1-18:0, 2-18:1), cell envelope (r_3198)
   1-phosphatidyl-1D-myo-inositol 4,5-bisphosphate (1-18:0, 2-18:1) + H2O => 1-phosphatidyl-1D-myo-inositol 4-phosphate (1-18:0, 2-18:1) + phosphate  (cell envelope)

40. PI 4-P phosphatase (1-18:0, 2-18:1), cell envelope (r_3150)
   1-phosphatidyl-1D-myo-inositol 4-phosphate (1-18:0, 2-18:1) + H2O => 1-phosphatidyl-1D-myo-inositol (1-18:0, 2-18:1) + phosphate  (cell envelope)

41. PI phospholipase B (1-18:0, 2-18:1), cell envelope (r_3076)
   1-phosphatidyl-1D-myo-inositol (1-18:0, 2-18:1) + H2O => H+ + oleate + 1-acylglycerophosphoinositol (18:0)  (cell envelope)

42. LPI phospholipase B (18:0), cell envelope (r_3080)
   H2O + 1-acylglycerophosphoinositol (18:0) => H+ + stearate + 1-(sn-glycero-3-phospho)-1D-myo-inositol  (cell envelope)

43. cytidylate kinase (dCMP) (r_1704)
   ATP + dCMP <=> ADP + dCDP  (cytoplasm)

44. nucleoside diphosphate kinase (r_0797)
   ATP + dCDP => ADP + dCTP  (cytoplasm)

45. dCTP deaminase (r_0327)
   dCTP + H+ + H2O => ammonium + dUTP  (cytoplasm)

46. nucleoside diphosphate kinase (r_0803)
   ATP + dUDP <=> ADP + dUTP  (cytoplasm)

47. cytidylate kinase (CMP) (r_1703)
   ATP + CMP => ADP + CDP  (cytoplasm)

48. ribonucleotide reductase (r_0976)
   CDP + TRX1 => dCDP + H2O + TRX1 disulphide  (cytoplasm)

49. nucleoside diphosphate kinase (r_0795)
   ATP + CDP => ADP + CTP  (cytoplasm)

50. phosphoethanolamine cytidyltransferase (r_0885)
   CTP + H+ + O-phosphoethanolamine => CDP-ethanolamine + diphosphate  (cytoplasm)

51. dolichol kinase (r_0360)
   CTP + dolichol => CDP + dolichyl phosphate + H+  (cytoplasm)

52. nucleoside diphosphatase (r_0792)
   CDP + H2O => CMP + H+ + phosphate  (cytoplasm)

53. ribonucleoside-triphosphate reductase (CTP) (r_0971)
   CTP + TRX1 => dCTP + H2O + TRX1 disulphide  (cytoplasm)

54. nucleoside triphosphatase (r_0806)
   CTP + H2O => CDP + H+ + phosphate  (cytoplasm)

55. phosphopantothenate-cysteine ligase (r_0905)
   (R)-4'-phosphopantothenic acid + CTP + L-cysteine => CMP + diphosphate + H+ + N-[(R)-4-phosphonopantothenoyl]-L-cysteine  (cytoplasm)

56. phosphopantothenoylcysteine decarboxylase (r_0906)
   H+ + N-[(R)-4-phosphonopantothenoyl]-L-cysteine => CO2 + pantetheine 4'-phosphate  (cytoplasm)

57. pantetheine-phosphate adenylyltransferase (r_0841)
   ATP + H+ + pantetheine 4'-phosphate => 3'-dephospho-CoA + diphosphate  (cytoplasm)

58. dephospho-CoA kinase (r_1736)
   3'-dephospho-CoA + ATP => ADP + CoA + H+  (cytoplasm)

59. mevalonate kinase (ctp) (r_0736)
   (R)-mevalonate + CTP => (R)-5-phosphomevalonic acid + CDP + H+  (cytoplasm)

60. phosphomevalonate kinase (r_0904)
   (R)-5-phosphomevalonic acid + ATP => (R)-5-diphosphomevalonic acid + ADP  (cytoplasm)

61. mevalonate pyrophoshate decarboxylase (r_0739)
   (R)-5-diphosphomevalonic acid + ATP => ADP + CO2 + isopentenyl diphosphate + phosphate  (cytoplasm)

62. farnesyltranstransferase (r_0373)
   farnesyl diphosphate + isopentenyl diphosphate => geranylgeranyl diphosphate + diphosphate  (cytoplasm)

63. geranylgeranyltranstransferase (r_0461)
   geranylgeranyl diphosphate + isopentenyl diphosphate => diphosphate + pentaprenyl diphosphate  (cytoplasm)

64. dimethylallyltranstransferase (r_0355)
   isopentenyl diphosphate + prenyl diphosphate => diphosphate + geranyl diphosphate  (cytoplasm)

65. geranyltranstransferase (r_0462)
   geranyl diphosphate + isopentenyl diphosphate => farnesyl diphosphate + diphosphate  (cytoplasm)

66. squalene synthase (r_1012)
   2 farnesyl diphosphate + H+ + NADPH => 2 diphosphate + NADP(+) + squalene  (cytoplasm)

67. prephenate dehydrogenase (NADP) (r_0939)
   NADP(+) + prephenate => 3-(4-hydroxyphenyl)pyruvate + CO2 + NADPH  (cytoplasm)

68. tyrosine transaminase (r_2119)
   3-(4-hydroxyphenyl)pyruvate + L-alanine <=> L-tyrosine + pyruvate  (cytoplasm)

69. tyrosine transaminase (r_1063)
   3-(4-hydroxyphenyl)pyruvate + L-glutamate <=> 2-oxoglutarate + L-tyrosine  (cytoplasm)

70. taurine dioxygenase (r_1029)
   2-oxoglutarate + oxygen + taurine => aminoacetaldehyde + CO2 + H+ + succinate + sulphite  (cytoplasm)

71. O-succinylhomoserine lyase (L-cysteine) (r_0815)
   L-cysteine + O-succinyl-L-homoserine <=> H+ + L-cystathionine + succinate  (cytoplasm)

72. cystathionine b-lyase (r_0308)
   H2O + L-cystathionine => ammonium + L-homocysteine + pyruvate  (cytoplasm)

73. homocysteine S-methyltransferase (r_0544)
   L-homocysteine + S-adenosyl-L-methionine => H+ + L-methionine + S-adenosyl-L-homocysteine  (cytoplasm)

74. methionine adenosyltransferase (r_0726)
   ATP + H2O + L-methionine => diphosphate + phosphate + S-adenosyl-L-methionine  (cytoplasm)

75. hnRNP arginine N-methyltransferase (r_0541)
   L-histidine + S-adenosyl-L-methionine => H+ + N(pros)-methyl-L-histidine + S-adenosyl-L-homocysteine  (cytoplasm)

76. adenosylhomocysteinase (r_0144)
   H2O + S-adenosyl-L-homocysteine => adenosine + L-homocysteine  (cytoplasm)

77. purine-nucleoside phosphorylase (adenosine) (r_0944)
   adenosine + phosphate <=> adenine + alpha-D-ribose 1-phosphate  (cytoplasm)

78. purine-nucleoside phosphorylase (deoxyadenosine) (r_0946)
   2'-deoxyadenosine + phosphate <=> 2-deoxy-D-ribofuranose 1-phosphate + adenine  (cytoplasm)

79. purine-nucleoside phosphorylase (deoxyguanosine) (r_0947)
   2'-deoxyguanosine + phosphate <=> 2-deoxy-D-ribofuranose 1-phosphate + guanine  (cytoplasm)

80. purine-nucleoside phosphorylase (deoxyinosine) (r_0948)
   2'-deoxyinosine + phosphate <=> 2-deoxy-D-ribofuranose 1-phosphate + hypoxanthine  (cytoplasm)

81. thymidine phosphorylase (r_1044)
   phosphate + thymidine <=> 2-deoxy-D-ribofuranose 1-phosphate + thymine  (cytoplasm)

82. deoxyuridine phosphorylase (r_0333)
   2'-deoxyuridine + phosphate <=> 2-deoxy-D-ribofuranose 1-phosphate + uracil  (cytoplasm)

83. yUMP synthetase (r_1095)
   ribose-5-phosphate + uracil <=> H2O + pseudouridine 5'-phosphate  (cytoplasm)

84. uracil phosphoribosyltransferase (r_1074)
   PRPP + uracil => diphosphate + UMP  (cytoplasm)

85. 5'-nucleotidase (UMP) (r_0078)
   H2O + UMP => phosphate + uridine  (cytoplasm)

86. uridine kinase (ATP:uridine) (r_1077)
   ATP + uridine => ADP + H+ + UMP  (cytoplasm)

87. uridine kinase (GTP:uridine) (r_1078)
   GTP + uridine => GDP + H+ + UMP  (cytoplasm)

88. pyrimidine-nucleoside phosphorylase (uracil) (r_2031)
   phosphate + uridine <=> alpha-D-ribose 1-phosphate + uracil  (cytoplasm)

89. purine-nucleoside phosphorylase (Guanosine) (r_0949)
   guanosine + phosphate <=> alpha-D-ribose 1-phosphate + guanine  (cytoplasm)

90. purine-nucleoside phosphorylase (inosine) (r_0951)
   inosine + phosphate <=> alpha-D-ribose 1-phosphate + hypoxanthine  (cytoplasm)

91. purine-nucleoside phosphorylase (Xanthosine) (r_0952)
   phosphate + xanthosine <=> 9H-xanthine + alpha-D-ribose 1-phosphate  (cytoplasm)

92. xanthine phosphoribosyltransferase (r_1091)
   9H-xanthine + PRPP => diphosphate + xanthosine-5-phosphate  (cytoplasm)

93. 5'-nucleotidase (XMP) (r_1620)
   H2O + xanthosine-5-phosphate => phosphate + xanthosine  (cytoplasm)

94. phosphopentomutase (r_0907)
   alpha-D-ribose 1-phosphate <=> ribose-5-phosphate  (cytoplasm)

95. ribose-5-phosphate isomerase (r_0982)
   D-ribulose 5-phosphate <=> ribose-5-phosphate  (cytoplasm)

96. thiazole phosphate synthesis (ribose 5-phosphate) (r_2070)
   H+ + L-cysteine + L-glycine + O-acetyl-L-homoserine + ribose-5-phosphate => 4-methyl-5-(2-phosphonooxyethyl)thiazole + acetate + ammonium + CO2 + gamma-aminobutyrate + 3 H2O + pyruvate  (cytoplasm)

97. thiamine-phosphate diphosphorylase (r_1036)
   4-amino-2-methyl-5-diphosphomethylpyrimidine + 4-methyl-5-(2-phosphonooxyethyl)thiazole + H+ => diphosphate + TMP  (cytoplasm)

98. thiamin phosphatase (r_2064)
   H2O + TMP => phosphate + thiamine  (cytoplasm)

99. thiamine diphosphokinase (r_1034)
   ATP + thiamine => AMP + H+ + TDP  (cytoplasm)

100. thiamine-diphosphate kinase (r_1035)
   ATP + TDP => ADP + TTP  (cytoplasm)

101. thiaminase (r_2065)
   H2O + thiamine => 4-amino-5-hydroxymethyl-2-methylpyrimidine + 5-(2-hydroxyethyl)-4-methylthiazole + H+  (cytoplasm)

102. hydroxymethylpyrimidine kinase (ATP) (r_0561)
   4-amino-5-hydroxymethyl-2-methylpyrimidine + ATP => 4-amino-2-methyl-5-phosphomethylpyrimidine + ADP + H+  (cytoplasm)

103. phosphomethylpyrimidine kinase (r_0903)
   4-amino-2-methyl-5-phosphomethylpyrimidine + ATP => 4-amino-2-methyl-5-diphosphomethylpyrimidine + ADP  (cytoplasm)

104. hydroxyethylthiazole kinase (r_0556)
   5-(2-hydroxyethyl)-4-methylthiazole + ATP => 4-methyl-5-(2-phosphonooxyethyl)thiazole + ADP + H+  (cytoplasm)

105. thiamine-phosphate kinase (r_2069)
   ATP + TMP => ADP + TDP  (cytoplasm)

106. acetyl-CoA synthetase (r_0112)
   acetate + ATP + CoA => acetyl-CoA + AMP + diphosphate  (cytoplasm)

107. fatty-acyl-CoA synthase (n-C16:0CoA) (r_2140)
   acetyl-CoA + 21 H+ + 7 malonyl-CoA + 14 NADPH => 7 CO2 + 7 CoA + 7 H2O + 14 NADP(+) + palmitoyl-CoA  (cytoplasm)

108. phosphogluconate dehydrogenase (r_0889)
   6-phospho-D-gluconate + NADP(+) => CO2 + D-ribulose 5-phosphate + NADPH  (cytoplasm)

109. ribulose 5-phosphate 3-epimerase (r_0984)
   D-ribulose 5-phosphate <=> D-xylulose 5-phosphate  (cytoplasm)

110. thiazole phosphate synthesis (xylulose 5-phosphate) (r_2071)
   D-xylulose 5-phosphate + H+ + L-cysteine + L-glycine + O-acetyl-L-homoserine => 4-methyl-5-(2-phosphonooxyethyl)thiazole + acetate + ammonium + CO2 + gamma-aminobutyrate + 3 H2O + pyruvate  (cytoplasm)

111. 4-aminobutyrate transaminase (r_0068)
   2-oxoglutarate + gamma-aminobutyrate => L-glutamate + succinic semialdehyde  (cytoplasm)

112. saccharopine dehydrogenase (NADP, L-glutamate forming) (r_0989)
   H+ + L-allysine + L-glutamate + NADPH => H2O + L-saccharopine + NADP(+)  (cytoplasm)

113. saccharopine dehydrogenase (NAD, L-lysine forming) (r_0988)
   H2O + L-saccharopine + NAD => 2-oxoglutarate + H+ + L-lysine + NADH  (cytoplasm)

114. aspartate transaminase (r_0216)
   2-oxoglutarate + L-aspartate <=> L-glutamate + oxaloacetate  (cytoplasm)

115. dihydrofolate synthase (r_0346)
   7,8-dihydropteroate + ATP + L-glutamate => ADP + dihydrofolic acid + H+ + phosphate  (cytoplasm)

116. dihydrofolate reductase (r_0344)
   dihydrofolic acid + H+ + NADPH => NADP(+) + THF  (cytoplasm)

117. aldehyde dehydrogenase (acetaldehyde, NADP) (r_0173)
   acetaldehyde + H2O + NADP(+) => acetate + 2 H+ + NADPH  (cytoplasm)

118. aldehyde dehydrogenase (indole-3-acetaldehyde, NADP) (r_0177)
   H2O + indol-3-ylacetaldehyde + NADP(+) => 2 H+ + indole-3-acetate + NADPH  (cytoplasm)

119. succinate-semialdehyde dehydrogenase (NADP) (r_1023)
   H2O + NADP(+) + succinic semialdehyde => 2 H+ + NADPH + succinate  (cytoplasm)

120. soluble fumarate reductase (r_0455)
   FADH2 + fumarate <=> FAD + succinate  (cytoplasm)

121. L-serine dehydrogenase (r_0690)
   L-serine + NADP(+) => H+ + L-alpha-formylglycine + NADPH  (cytoplasm)

122. D-arabinose 1-dehydrogenase (NADP) (r_0321)
   D-arabinose + NADP(+) => D-arabinono-1,4-lactone + H+ + NADPH  (cytoplasm)

123. D-arabinono-1,4-lactone oxidase (r_0319)
   D-arabinono-1,4-lactone + oxygen <=> dehydro-D-arabinono-1,4-lactone + hydrogen peroxide  (cytoplasm)

124. C-3 sterol dehydrogenase (r_0234)
   NADP(+) + zymosterol intermediate 1c => CO2 + H+ + NADPH + zymosterol intermediate 2  (cytoplasm)

125. C-3 sterol keto reductase (zymosterol) (r_0237)
   H+ + NADPH + zymosterol intermediate 2 => NADP(+) + zymosterol  (cytoplasm)

126. isocitrate dehydrogenase (NADP) (r_0659)
   isocitrate + NADP(+) <=> 2-oxoglutarate + CO2 + NADPH  (cytoplasm)

127. leucine transaminase (r_0699)
   2-oxoglutarate + L-leucine <=> 4-methyl-2-oxopentanoate + L-glutamate  (cytoplasm)

128. 4-methyl-2-oxopentanoate decarboxylase (r_0072)
   4-methyl-2-oxopentanoate + H+ => 3-methylbutanal + CO2  (cytoplasm)

129. aldehyde dehydrogenase (isoamyl alcohol, NAD) (r_0179)
   3-methylbutanal + H+ + NADH => isoamylol + NAD  (cytoplasm)

130. alcohol acetyltransferase (isoamyl alcohol) (r_0160)
   acetyl-CoA + isoamylol => CoA + isoamyl acetate  (cytoplasm)

131. isoamyl acetate-hydrolyzing esterase (r_0656)
   H2O + isoamyl acetate => acetate + H+ + isoamylol  (cytoplasm)

132. aldehyde dehydrogenase (isoamyl alcohol, NADP) (r_0181)
   3-methylbutanal + H+ + NADPH => isoamylol + NADP(+)  (cytoplasm)

133. L-allo-threonine dehydrogenase (r_0676)
   L-allothreonine + NADP(+) <=> H+ + L-2-amino-3-oxobutanoate + NADPH  (cytoplasm)

134. glycine C-acetyltransferase (r_0500)
   CoA + L-2-amino-3-oxobutanoate => acetyl-CoA + L-glycine  (cytoplasm)

135. malate synthase (r_0716)
   acetyl-CoA + glyoxylate + H2O => (S)-malate + CoA + H+  (cytoplasm)

136. malate dehydrogenase, cytoplasmic (r_0714)
   (S)-malate + NAD <=> H+ + NADH + oxaloacetate  (cytoplasm)

137. phosphoenolpyruvate carboxykinase (r_0884)
   ATP + oxaloacetate => ADP + CO2 + phosphoenolpyruvate  (cytoplasm)

138. enolase (r_0366)
   2-phospho-D-glyceric acid <=> H2O + phosphoenolpyruvate  (cytoplasm)

139. pyruvate kinase (r_0962)
   ADP + H+ + phosphoenolpyruvate => ATP + pyruvate  (cytoplasm)

140. pyruvate decarboxylase (r_0959)
   H+ + pyruvate => acetaldehyde + CO2  (cytoplasm)

141. acetaldehyde condensation (r_0095)
   2 acetaldehyde => (R)-acetoin  (cytoplasm)

142. (R,R)-butanediol dehydrogenase (r_0003)
   (R,R)-2,3-butanediol + NAD <=> (R)-acetoin + H+ + NADH  (cytoplasm)

143. alcohol dehydrogenase, (acetaldehyde to ethanol) (r_2115)
   acetaldehyde + H+ + NADH => ethanol + NAD  (cytoplasm)

144. alcohol acetyltransferase (ethanol) (r_0159)
   acetyl-CoA + ethanol => CoA + ethyl acetate  (cytoplasm)

145. ethyl acetate-hydrolyzing esterase (r_0369)
   ethyl acetate + H2O => acetate + ethanol + H+  (cytoplasm)

146. alcohol dehydrogenase (ethanol to acetaldehyde) (r_0163)
   ethanol + NAD => acetaldehyde + H+ + NADH  (cytoplasm)

147. pyruvate decarboxylase (acetoin-forming) (r_0960)
   acetaldehyde + H+ + pyruvate => (R)-acetoin + CO2  (cytoplasm)

148. acetaldehyde dehydrogenase (r_2116)
   acetaldehyde + H2O + NAD => acetate + H+ + NADH  (cytoplasm)

149. pyruvate carboxylase (r_0958)
   ATP + bicarbonate + pyruvate => ADP + H+ + oxaloacetate + phosphate  (cytoplasm)

150. kynurenine aminotransferase (r_2112)
   L-kynurenine + pyruvate <=> L-alanine + kynurenic acid  (cytoplasm)

151. phenylalanine transaminase (r_2117)
   L-phenylalanine + pyruvate <=> keto-phenylpyruvate + L-alanine  (cytoplasm)

152. tryptophan transaminase (r_2118)
   keto-phenylpyruvate + L-tryptophan => indole-3-pyruvate + L-phenylalanine  (cytoplasm)

153. indole-3-pyruvate decarboxylase (r_0567)
   H+ + indole-3-pyruvate => CO2 + indol-3-ylacetaldehyde  (cytoplasm)

154. aldehyde dehydrogenase (tryptophol, NAD) (r_0186)
   H+ + indol-3-ylacetaldehyde + NADH => NAD + tryptophol  (cytoplasm)

155. phenylalanine transaminase (r_0851)
   2-oxoglutarate + L-phenylalanine <=> keto-phenylpyruvate + L-glutamate  (cytoplasm)

156. phenylpyruvate decarboxylase (r_0854)
   H+ + keto-phenylpyruvate => CO2 + phenylacetaldehyde  (cytoplasm)

157. aldehyde dehydrogenase (2-phenylethanol, NAD) (r_0169)
   H+ + NADH + phenylacetaldehyde => 2-phenylethanol + NAD  (cytoplasm)

158. alcohol acetyltransferase (phenylethanol alcohol) (r_0162)
   2-phenylethanol + acetyl-CoA => CoA + phenethyl acetate  (cytoplasm)

159. aldehyde dehydrogenase (2-phenylethanol, NADP) (r_0171)
   H+ + NADPH + phenylacetaldehyde => 2-phenylethanol + NADP(+)  (cytoplasm)

160. glycerol dehydrogenase (NADP-dependent) (r_0487)
   glycerol + NADP(+) => glycerone + H+ + NADPH  (cytoplasm)

161. dihydroxyacetone kinase (r_0354)
   ATP + glycerone => ADP + dihydroxyacetone phosphate + H+  (cytoplasm)

162. methylglyoxal synthase (r_1936)
   dihydroxyacetone phosphate => methylglyoxal + phosphate  (cytoplasm)

163. lactoylglutathione lyase (r_0697)
   glutathione + methylglyoxal => (R)-S-lactoylglutathione  (cytoplasm)

164. hydroxyacylglutathione hydrolase (r_0553)
   (R)-S-lactoylglutathione + H2O => (R)-lactate + glutathione + H+  (cytoplasm)

165. formaldehyde dehydrogenase (r_0443)
   formaldehyde + glutathione + NAD => H+ + NADH + S-formylglutathione  (cytoplasm)

166. S-formylglutathione hydralase (r_0987)
   H2O + S-formylglutathione <=> formate + glutathione + H+  (cytoplasm)

167. formate dehydrogenase (r_0445)
   formate + NAD => CO2 + NADH  (cytoplasm)

168. formate-tetrahydrofolate ligase (r_0446)
   ATP + formate + THF <=> 10-formyl-THF + ADP + phosphate  (cytoplasm)

169. L-tyrosine N-formyltransferase (r_0695)
   10-formyl-THF + L-tyrosine => H+ + N-formyl-L-tyrosine + THF  (cytoplasm)

170. N-formyltyrosine oxidase (r_0763)
   H+ + 2 N-formyl-L-tyrosine + NADPH => N,N'-diformyldityrosine + NADP(+)  (cytoplasm)

171. glucose 6-phosphate dehydrogenase (r_0466)
   D-glucose 6-phosphate + NADP(+) => 6-O-phosphono-D-glucono-1,5-lactone + H+ + NADPH  (cytoplasm)

172. 6-phosphogluconolactonase (r_0091)
   6-O-phosphono-D-glucono-1,5-lactone + H2O => 6-phospho-D-gluconate + H+  (cytoplasm)

173. methylenetetrahydrofolate dehydrogenase (NADP) (r_0732)
   5,10-methylenetetrahydrofolate + NADP(+) <=> 5,10-methenyl-THF + NADPH  (cytoplasm)

174. methenyltetrahydrofolate cyclohydrolase (r_0725)
   5,10-methenyl-THF + H2O <=> 10-formyl-THF + H+  (cytoplasm)

175. tetrahydrofolate:L-glutamate gamma-ligase (ADP-forming) (r_1031)
   ATP + L-glutamate + THF <=> 5,6,7,8-tetrahydrofolyl-L-glutamic acid + ADP + H+ + phosphate  (cytoplasm)

176. glycine hydroxymethyltransferase (r_0502)
   L-serine + THF <=> 5,10-methylenetetrahydrofolate + H2O + L-glycine  (cytoplasm)

177. 5,10-methylenetetrahydrofolate reductase (NADPH) (r_0080)
   5,10-methylenetetrahydrofolate + 2 H+ + NADPH => 5-methyltetrahydrofolate + NADP(+)  (cytoplasm)

178. methionine synthase (r_0727)
   5-methyltetrahydrofolate + L-homocysteine => H+ + L-methionine + THF  (cytoplasm)

179. thymidylate synthase (r_1045)
   5,10-methylenetetrahydrofolate + dUMP => dihydrofolic acid + dTMP  (cytoplasm)

180. dTMP kinase (r_0363)
   ATP + dTMP => ADP + dTDP  (cytoplasm)

181. nucleoside diphosphate kinase (r_0799)
   ATP + dTDP => ADP + dTTP  (cytoplasm)

182. 5'-nucleotidase (dTMP) (r_1617)
   dTMP + H2O => phosphate + thymidine  (cytoplasm)

183. thymidine kinase (ATP:thymidine) (r_2074)
   ATP + thymidine => ADP + dTMP + H+  (cytoplasm)

184. methylenetetrahydrofolate dehydrogenase (NAD) (r_0731)
   5,10-methylenetetrahydrofolate + NAD => 5,10-methenyl-THF + NADH  (cytoplasm)

185. glutathione synthetase (r_0485)
   ATP + L-gamma-glutamyl-L-cysteine + L-glycine => ADP + glutathione + H+ + phosphate  (cytoplasm)

186. g-glutamyltransferase (r_0457)
   glutathione + L-alanine => L-cysteinylglycine + L-gamma-glutamyl-L-alanine  (cytoplasm)

187. glutathione peridoxase (r_0483)
   2 glutathione + hydrogen peroxide <=> glutathione disulfide + 2 H2O  (cytoplasm)

188. glutathione oxidoreductase (r_0481)
   glutathione disulfide + H+ + NADPH => 2 glutathione + NADP(+)  (cytoplasm)

189. L-lactaldehyde:NADP+ 1-oxidoreductase (r_0688)
   H+ + methylglyoxal + NADPH => (S)-lactaldehyde + NADP(+)  (cytoplasm)

190. lactaldehyde dehydrogenase (r_0696)
   (S)-lactaldehyde + H2O + NAD => (S)-lactate + 2 H+ + NADH  (cytoplasm)

191. sedoheptulose 1,7-bisphosphate D-glyceraldehyde-3-phosphate-lyase (r_0990)
   sedoheptulose 1,7-bisphosphate <=> D-erythrose 4-phosphate + dihydroxyacetone phosphate  (cytoplasm)

192. 3-deoxy-D-arabino-heptulosonate 7-phosphate synthetase (r_0042)
   D-erythrose 4-phosphate + H2O + phosphoenolpyruvate => 7-phospho-2-dehydro-3-deoxy-D-arabino-heptonic acid + phosphate  (cytoplasm)

193. 3-dehydroquinate synthase (r_0040)
   7-phospho-2-dehydro-3-deoxy-D-arabino-heptonic acid => 3-dehydroquinate + phosphate  (cytoplasm)

194. 3-dehydroquinate dehydratase (r_0039)
   3-dehydroquinate => 3-dehydroshikimate + H2O  (cytoplasm)

195. shikimate dehydrogenase (r_0996)
   3-dehydroshikimate + H+ + NADPH => NADP(+) + shikimate  (cytoplasm)

196. shikimate kinase (r_0997)
   ATP + shikimate => 3-phosphoshikimic acid + ADP + H+  (cytoplasm)

197. 3-phosphoshikimate 1-carboxyvinyltransferase (r_0065)
   3-phosphoshikimic acid + phosphoenolpyruvate => 5-O-(1-carboxyvinyl)-3-phosphoshikimic acid + phosphate  (cytoplasm)

198. chorismate synthase (r_0279)
   5-O-(1-carboxyvinyl)-3-phosphoshikimic acid => chorismate + phosphate  (cytoplasm)

199. anthranilate synthase (r_0203)
   chorismate + L-glutamine => anthranilate + H+ + L-glutamate + pyruvate  (cytoplasm)

200. anthranilate phosphoribosyltransferase (r_0202)
   anthranilate + PRPP => diphosphate + N-(5-phospho-beta-D-ribosyl)anthranilate  (cytoplasm)

201. phosphoribosylanthranilate isomerase (r_0913)
   N-(5-phospho-beta-D-ribosyl)anthranilate => 1-(2-carboxyphenylamino)-1-deoxy-D-ribulose 5-phosphate  (cytoplasm)

202. indole-3-glycerol-phosphate synthase (r_0566)
   1-(2-carboxyphenylamino)-1-deoxy-D-ribulose 5-phosphate + H+ => 1-C-(indol-3-yl)glycerol 3-phosphate + CO2 + H2O  (cytoplasm)

203. tryptophan synthase (indoleglycerol phosphate) (r_1055)
   1-C-(indol-3-yl)glycerol 3-phosphate + L-serine => glyceraldehyde 3-phosphate + H2O + L-tryptophan  (cytoplasm)

204. transketolase 1 (r_1049)
   D-xylulose 5-phosphate + ribose-5-phosphate <=> glyceraldehyde 3-phosphate + sedoheptulose 7-phosphate  (cytoplasm)

205. transketolase 2 (r_1050)
   D-erythrose 4-phosphate + D-xylulose 5-phosphate <=> D-fructose 6-phosphate + glyceraldehyde 3-phosphate  (cytoplasm)

206. phosphofructokinase (r_0886)
   ATP + D-fructose 6-phosphate => ADP + D-fructose 1,6-bisphosphate + H+  (cytoplasm)

207. fructose-bisphosphatase (r_0449)
   D-fructose 1,6-bisphosphate + H2O => D-fructose 6-phosphate + phosphate  (cytoplasm)

208. 6-phosphofructo-2-kinase (r_0090)
   ATP + D-fructose 6-phosphate => ADP + beta-D-fructose 2,6-bisphosphate + H+  (cytoplasm)

209. fructose-2,6-bisphosphate 2-phosphatase (r_0448)
   beta-D-fructose 2,6-bisphosphate + H2O => D-fructose 6-phosphate + phosphate  (cytoplasm)

210. glutamine-fructose-6-phosphate transaminase (r_0477)
   D-fructose 6-phosphate + L-glutamine => alpha-D-glucosamine 6-phosphate + L-glutamate  (cytoplasm)

211. phosphoglucosamine mutase (r_0890)
   alpha-D-glucosamine 1-phosphate <=> alpha-D-glucosamine 6-phosphate  (cytoplasm)

212. N-acetylglucosamine-6-phosphate synthase (r_0760)
   acetyl-CoA + alpha-D-glucosamine 6-phosphate <=> CoA + H+ + N-acetyl-D-glucosamine 6-phosphate  (cytoplasm)

213. phosphoacetylglucosamine mutase (r_0882)
   N-acetyl-D-glucosamine 6-phosphate <=> N-acetyl-alpha-D-glucosamine 1-phosphate  (cytoplasm)

214. UDP-N-acetylglucosamine diphosphorylase (r_1069)
   H+ + N-acetyl-alpha-D-glucosamine 1-phosphate + UTP <=> diphosphate + UDP-N-acetyl-alpha-D-glucosamine  (cytoplasm)

215. chitin synthase (r_0272)
   UDP-N-acetyl-alpha-D-glucosamine => chitin + H+ + UDP  (cytoplasm)

216. glucosamine-6-phosphate deaminase (r_0465)
   alpha-D-glucosamine 6-phosphate + H2O => ammonium + D-fructose 6-phosphate  (cytoplasm)

217. transaldolase (r_1048)
   glyceraldehyde 3-phosphate + sedoheptulose 7-phosphate <=> D-erythrose 4-phosphate + D-fructose 6-phosphate  (cytoplasm)

218. mannose-6-phosphate isomerase (r_0723)
   D-mannose 6-phosphate <=> D-fructose 6-phosphate  (cytoplasm)

219. glucose-6-phosphate isomerase (r_0467)
   D-glucose 6-phosphate <=> D-fructose 6-phosphate  (cytoplasm)

220. 2-keto-4-methylthiobutyrate transamination (r_0026)
   4-methylthio-2-oxobutanoate + L-glutamate => 2-oxoglutarate + L-methionine  (cytoplasm)

221. L-erythro-4-hydroxyglutamate:2-oxoglutarate aminotransferase (r_0681)
   2-oxoglutarate + erythro-4-hydroxy-L-glutamic acid => 4-hydroxy-2-oxoglutarate + L-glutamate  (cytoplasm)

222. 2-aminoadipate transaminase (r_0018)
   2-oxoadipic acid + L-glutamate <=> 2-oxoglutarate + L-2-aminoadipate  (cytoplasm)

223. ornithine transaminase (r_0819)
   2-oxoglutarate + ornithine => L-glutamate + L-glutamic 5-semialdehyde  (cytoplasm)

224. histidinol-phosphate transaminase (r_0538)
   3-(imidazol-4-yl)-2-oxopropyl dihydrogen phosphate + L-glutamate => 2-oxoglutarate + L-histidinol phosphate  (cytoplasm)

225. valine transaminase (r_1087)
   2-oxoglutarate + L-valine <=> 3-methyl-2-oxobutanoate + L-glutamate  (cytoplasm)

226. 2-isopropylmalate synthase (r_0024)
   3-methyl-2-oxobutanoate + acetyl-CoA + H2O => 2-isopropylmalate + CoA + H+  (cytoplasm)

227. 2-isopropylmalate hydratase (r_0023)
   2-isopropylmaleic acid + H2O <=> 2-isopropylmalate  (cytoplasm)

228. 3-methyl-2-oxobutanoate decarboxylase (r_0062)
   3-methyl-2-oxobutanoate + H+ => CO2 + isobutyraldehyde  (cytoplasm)

229. aldehyde dehydrogenase (isobutyl alcohol, NADP) (r_0184)
   H+ + isobutyraldehyde + NADPH => isobutanol + NADP(+)  (cytoplasm)

230. alcohol acetyltransferase (isobutyl alcohol) (r_0161)
   acetyl-CoA + isobutanol => CoA + isobutyl acetate  (cytoplasm)

231. isobutyl acetate-hydrolyzing esterase (r_0657)
   H2O + isobutyl acetate => acetate + H+ + isobutanol  (cytoplasm)

232. aldehyde dehydrogenase (isobutyl alcohol, NAD) (r_0182)
   H+ + isobutyraldehyde + NADH => isobutanol + NAD  (cytoplasm)

233. isoleucine transaminase (r_0663)
   2-oxoglutarate + L-isoleucine <=> (S)-3-methyl-2-oxopentanoate + L-glutamate  (cytoplasm)

234. 3-methyl-2-oxopentanoate decarboxylase (r_0064)
   (S)-3-methyl-2-oxopentanoate + H+ => 2-methylbutanal + CO2  (cytoplasm)

235. aldehyde dehydrogenase (2-methylbutanol, NAD) (r_0166)
   2-methylbutanal + H+ + NADH => 2-methylbutanol + NAD  (cytoplasm)

236. alcohol acetyltransferase (2-methylbutanol) (r_0158)
   2-methylbutanol + acetyl-CoA => 2-methylbutyl acetate + CoA  (cytoplasm)

237. aldehyde dehydrogenase (2-methylbutanol, NADP) (r_0168)
   2-methylbutanal + H+ + NADPH => 2-methylbutanol + NADP(+)  (cytoplasm)

238. glutamate decarboxylase (r_0469)
   H+ + L-glutamate => CO2 + gamma-aminobutyrate  (cytoplasm)

239. glutamate 5-kinase (r_0468)
   ATP + L-glutamate => ADP + L-gamma-glutamyl phosphate  (cytoplasm)

240. glutamate-5-semialdehyde dehydrogenase (r_0473)
   H+ + L-gamma-glutamyl phosphate + NADPH => L-glutamic 5-semialdehyde + NADP(+) + phosphate  (cytoplasm)

241. L-glutamate 5-semialdehyde dehydratase (r_1887)
   L-glutamic 5-semialdehyde <=> 1-pyrroline-5-carboxylate + H+ + H2O  (cytoplasm)

242. pyrroline-5-carboxylate reductase (r_0957)
   1-pyrroline-5-carboxylate + 2 H+ + NADPH => L-proline + NADP(+)  (cytoplasm)

243. gamma-glutamylcysteine synthetase (r_0460)
   ATP + L-cysteine + L-glutamate => ADP + H+ + L-gamma-glutamyl-L-cysteine + phosphate  (cytoplasm)

244. phosphoserine transaminase (r_0918)
   3-phospho-hydroxypyruvate + L-glutamate => 2-oxoglutarate + 3-phospho-serine  (cytoplasm)

245. tryptophan transaminase (r_1056)
   2-oxoglutarate + L-tryptophan => indole-3-pyruvate + L-glutamate  (cytoplasm)

246. glutamate synthase (NADH2) (r_0472)
   2-oxoglutarate + H+ + L-glutamine + NADH => 2 L-glutamate + NAD  (cytoplasm)

247. glutamate dehydrogenase (NADP) (r_0471)
   2-oxoglutarate + ammonium + H+ + NADPH => H2O + L-glutamate + NADP(+)  (cytoplasm)

248. phosphoserine phosphatase (L-serine) (r_0917)
   3-phospho-serine + H2O => L-serine + phosphate  (cytoplasm)

249. serine O-acetyltransferase (r_0992)
   acetyl-CoA + L-serine => CoA + O-acetyl-L-serine  (cytoplasm)

250. cysteine synthase (r_0312)
   hydrogen sulfide + O-acetyl-L-serine => acetate + H+ + L-cysteine  (cytoplasm)

251. cystathionine gamma-synthase (r_0311)
   L-cysteine + O-acetyl-L-homoserine => acetate + H+ + L-cystathionine  (cytoplasm)

252. cystathionine g-lyase (r_0310)
   H2O + L-cystathionine => 2-oxobutanoate + ammonium + L-cysteine  (cytoplasm)

253. L-serine deaminase (r_0689)
   L-serine => ammonium + pyruvate  (cytoplasm)

254. cystathionine beta-synthase (r_0309)
   L-homocysteine + L-serine => H2O + L-cystathionine  (cytoplasm)